# Pentose and glucuronate interconversions - Pseudomonas fluorescens Pf0-1
KEGG pathway pfo00040
Organism: Pseudomonas fluorescens Pf0-1 (Prokaryotes > Bacteria > other Gammaproteobacteria > Pseudomonas)
Derived from the reference map by orthology, which does not show that the pathway is active here.
Class: Metabolism > Carbohydrate metabolism

## Reactions
- UDP-glucose <=> UDP-glucuronate. UDP-glucose + H2O + 2 NAD+ <=> UDP-glucuronate + 2 NADH + 2 H+ (R00286, EC 1.1.1.22). Catalysed by UDPglucose 6-dehydrogenase: Pfl01_2817, Pfl01_2848, udg (Pfl01_4070), ugd (Pfl01_2024).
- D-Xylulose <=> D-Xylulose 5-phosphate. ATP + D-Xylulose <=> ADP + D-Xylulose 5-phosphate (R01639, EC 2.7.1.17). Catalysed by xylulokinase: Pfl01_2635.
- D-Glucose 1-phosphate => UDP-glucose. UTP + D-Glucose 1-phosphate <=> Diphosphate + UDP-glucose (R00289, EC 2.7.7.9). Catalysed by UTP--glucose-1-phosphate uridylyltransferase: Pfl01_2929, gtaB (Pfl01_3835).
- 2,5-Dioxopentanoate => 2-Oxoglutarate. 2,5-Dioxopentanoate + NADP+ + H2O <=> 2-Oxoglutarate + NADPH + H+ (R00264, EC 1.2.1.26). Catalysed by 2,5-dioxopentanoate dehydrogenase: Pfl01_2306, Pfl01_3273, Pfl01_3224.
- 2,5-Dioxopentanoate => 2-Oxoglutarate. 2,5-Dioxopentanoate + NAD+ + H2O <=> 2-Oxoglutarate + NADH + H+ (R11768, EC 1.2.1.-). Catalysed by alpha-ketoglutaric semialdehyde dehydrogenase: Pfl01_0828.
- D-Xylose <=> D-Xylulose (R01432, EC 5.3.1.5). Catalysed by xylose isomerase: Pfl01_2303.
- D-Ribulose 5-phosphate <=> D-Xylulose 5-phosphate (R01529, EC 5.1.3.1). Catalysed by ribulose-phosphate 3-epimerase: rpe (Pfl01_5120).
- D-Ribulose 1-phosphate <=> Glycerone phosphate + Glycolaldehyde (R12696, EC 4.1.2.17). Catalysed by L-fuculose-phosphate aldolase: Pfl01_1308.
